One subsystem of AGORA2 Helicobacter pylori MALT, a genome-scale metabolic model of Helicobacter pylori MALT, version 2.01: 11 reactions and 6 genes.
Reactions are grouped by the subsystem they have in other AGORA2 strains.

- L-aspartate + Fumarate => H+ + Iminoaspartate + Succinate in the cytoplasm. L-aspartate oxidase (EC 1.4.3.16), no gene assigned.
- Dihydroxyacetone phosphate + Iminoaspartate => 2 H2O + phosphate + quinolinate(2-) in the cytoplasm. quinolinate synthase (EC 4.1.99.-), encoded by 1200324.3.1100.peg. MetaNetX MNXR84092.
- 2 H+ + 5-Phospho-alpha-D-ribose 1-diphosphate + quinolinate(2-) => CO2 + Nicotinate D-ribonucleotide + Diphosphate in the cytoplasm. Nicotinate-Nucleotide Diphosphorylase (Carboxylating) (EC 2.4.2.19), encoded by 1200324.3.1099.peg. Rhea 12736; KEGG R03348; MetaNetX MNXR101980.
- ATP + H+ + Nicotinate D-ribonucleotide => Deamino-NAD+ + Diphosphate in the cytoplasm. Nicotinate-Nucleotide Adenylyltransferase (EC 2.7.7.1, 2.7.7.18), encoded by 1200324.3.1075_4.peg. Rhea 22863; KEGG R03005; MetaNetX MNXR101978.
- ATP + Deamino-NAD+ + Ammonium => AMP + H+ + NAD+ + Diphosphate in the cytoplasm. NAD synthase (nh3) (EC 6.3.1.5, 6.3.5.1), encoded by 1200324.3.558.peg. Rhea 21191; KEGG R00189; MetaNetX MNXR101897.
- 5,6-Dimethylbenzimidazole + Nicotinate D-ribonucleotide => N1-(5-Phospho-alpha-D-ribosyl)-5,6-dimethylbenzimidazole + H+ + Nicotinate in the cytoplasm. Nicotinate-nucleotide dimethylbenzimidazole phosphoribosyltransferase (EC 2.4.2.21), no gene assigned. MetaNetX MNXR3837.
- H+ + Nicotinate + 5-Phospho-alpha-D-ribose 1-diphosphate => Nicotinate D-ribonucleotide + Diphosphate in the cytoplasm. NAPRTase (EC 2.4.2.11), no gene assigned. MetaNetX MNXR101910.
- H+ + Nicotinate + alpha-D-Ribose 1-phosphate <=> Nicotinate D-ribonucleoside + phosphate in the cytoplasm. nucleotide phosphatase (EC 2.4.2.1), encoded by A607_RS06690. MetaNetX MNXR3856.
- ATP + NAD+ => ADP + H+ + NADP+ in the cytoplasm. NAD Kinase (EC 2.7.1.23), encoded by A607_RS02990. Rhea 18632; KEGG R00104; MetaNetX MNXR101882.
- dTTP + NAD+ => dTDP + H+ + NADP+ in the cytoplasm. NAD kinase (dTTP) (EC 2.7.1.23), encoded by A607_RS02990. MetaNetX MNXR94325.
- phosphate + N-Ribosylnicotinamide <=> H+ + Nicotinamide + alpha-D-Ribose 1-phosphate in the cytoplasm. Purine-Nucleoside Phosphorylase (EC 2.4.2.-, 2.4.2.1), encoded by A607_RS06690. KEGG R02294; MetaNetX MNXR103048.

Genes: A607_RS02990, 1200324.3.558.peg, 1200324.3.1075_4.peg, 1200324.3.1099.peg, A607_RS06690, 1200324.3.1100.peg

Subsystem: NAD metabolism